160490.10 (emmamglass/Bacterial_Pathogens_GENRE_Database): Drug metabolism - other enzymes
Organism: Streptococcus pyogenes M1 GAS
9 reactions and 11 genes.
The model file names no subsystems; reactions are grouped by the subsystem or pathway that their identifiers have in BiGG, VMH, KEGG or MetaCyc, so a group may be only a fragment of its pathway.
Gene identifiers with a prefix, such as atm:ANT_25940, appear to be sequence matches in KEGG and can belong to other species.

1. 5-fluorouridine:phosphate alpha-D-ribosyltransferase (rxn11757_c), EC 2.4.2.3
   Ribose 1-phosphate + 5-FU → 5-Fluorouridine + Phosphate  (cytosol)
   Genes: atm:ANT_25940 or spy:SPy_1869

2. ATP:5-fluorouridine 5'-phosphotransferase (rxn11760_c), EC 2.7.1.48
   ATP + 5-Fluorouridine ⇌ 5-Fluorouridine monophosphate + ADP + H+  (cytosol)
   Genes: spy:SPy_1368 or sds:SDEG_1288

3. ATP:5-fluorodeoxyuridine 5'-phosphotransferase (rxn11761_c), EC 2.7.1.21
   Floxuridine + ATP ⇌ 5-Fluorodeoxyuridine monophosphate + ADP + H+  (cytosol)
   Genes: spy:SPy_1140

4. 5'-deoxy-5-fluorocytidine aminohydrolase (rxn11749_c), EC 3.5.4.5
   5'-Deoxy-5-fluorocytidine + H2O + H+ ⇌ Doxifluridine + NH3  (cytosol)
   Genes: spy:SPy_1230 or sagp:V193_04415

5. 6-Methylthiopurine 5'-Monophosphate Ribonucleotide:Diphosphate Phospho-D-Ribosyltransferase (rxn11766_c), EC 2.4.2.8
   6-Methylmercaptopurine + PRPP ⇌ 6-Methylthioinosine-5'-monophosphate + PPi + H+  (cytosol)
   Genes: spz:M5005_Spy0012

6. 6-Thioinosine 5'-Monophosphate:Diphosphate Phospho-D-Ribosyltransferase (rxn11765_c), EC 2.4.2.8
   Mercaptopurine + PRPP ⇌ 6-Thioinosine 5'-monophosphate + PPi + H+  (cytosol)
   Genes: spz:M5005_Spy0012

7. 6-thioinosine 5'-monophosphate:NAD+ oxidoreductase (rxn11768_c), EC 1.1.1.205
   6-Thioinosine 5'-monophosphate + H2O + NAD ⇌ 6-Thioxanthine 5'-monophosphate + NADH + H+  (cytosol)
   Genes: spy:SPy_2206 or hwa:HQ_2382A

8. 6-Thioxanthine 5'-Monophosphate:L-Glutamine Amido-Ligase (Amp-Forming) (rxn11772_c), EC 6.3.5.2
   H2O + ATP + L-Glutamine + 6-Thioxanthine 5'-monophosphate ⇌ 6-Thioguanosine monophosphate + PPi + AMP + L-Glutamate + 3 H+  (cytosol)
   Genes: spy:SPy_1204

9. 6-Thioguanosine Monophosphate:Diphosphate Phospho-D-Ribosyltransferase (rxn11773_c), EC 2.4.2.8
   Thioguanine + PRPP ⇌ 6-Thioguanosine monophosphate + PPi + H+  (cytosol)
   Genes: spz:M5005_Spy0012

Genes: atm:ANT_25940, spy:SPy_1869, spy:SPy_1140, spy:SPy_2206, hwa:HQ_2382A, spy:SPy_1230, sagp:V193_04415, spz:M5005_Spy0012, spy:SPy_1368, sds:SDEG_1288, spy:SPy_1204